NADH to cytochrome bo oxidase electron transfer I in an organism or community that the file does not name
Subsystem of GCA_000742135.1 (dienerlab/2026_strain_course), a genome-scale metabolic model of an organism or community that the file does not name. It holds 15 reactions and 28 genes.

1. quinone reductase (rxn05747_c0), EC 7.1.1.2
   H+ + NADH + Menaquinone 7 -> NAD + mql7  (cytosol)
   Genes: KN046818_1_1139 or KN046818_1_148 or KN046818_1_4232 or KN046818_1_4618 or KN046818_1_500

2. NADH:ubiquinone oxidoreductase (rxn06108_c0), EC 1.6.5.9
   H+ + NADH + Q -> NAD + QH2  (cytosol)
   Genes: ((KN046818_1_3921 or KN046818_1_3928 or KN046818_1_689) and (KN046818_1_3922 or KN046818_1_690) and (KN046818_1_3923 or KN046818_1_691) and (KN046818_1_3924 or KN046818_1_693) and (KN046818_1_3925 or KN046818_1_694) and KN046818_1_3926 and KN046818_1_3927 and KN046818_1_3929 and KN046818_1_3931 and KN046818_1_3932 and KN046818_1_3933 and KN046818_1_692) or KN046818_1_1139

3. NADH dehydrogenase (ubiquinone-8 & 3 protons) (periplasm) (rxn08972_c0), EC 7.1.1.2
   5 H+ [cytosol] + NADH [cytosol] + Ubiquinone-8 [cytosol] <-> NAD [cytosol] + 4 H+ [extracellular space] + Ubiquinol-8 [cytosol]
   Genes: KN046818_1_1139

4. dihydronicotinamide adenine dinucleotide-coenzyme Q reductase (rxn08975_c0), EC 7.1.1.2
   H+ + NADH + Ubiquinone-8 -> NAD + Ubiquinol-8  (cytosol)
   Genes: KN046818_1_1139

5. Complex I dehydrogenase (rxn09523_c0), EC 7.1.1.2
   H+ + NADH + Ubiquinone-6 -> NAD + Ubiquinol-6  (cytosol)
   Genes: KN046818_1_1139

6. NADH dehydrogenase (menaquinone-7 & 4 protons) (rxn13727_c0), EC 7.1.1.2
   5 H+ [cytosol] + NADH [cytosol] + Menaquinone 7 [cytosol] -> NAD [cytosol] + 4 H+ [extracellular space] + mql7 [cytosol]
   Genes: KN046818_1_1139

7. NADH dehydrogenase (methylmenaquinone7 & no proton) (rxn13728_c0), EC 7.1.1.2
   H+ + NADH + methylmenaquinone 7 -> NAD + methymenaquinol 7  (cytosol)
   Genes: KN046818_1_1139

8. NADH dehydrogenase (methylmenaquinone-7 & 4 protons) (rxn13729_c0), EC 7.1.1.2
   5 H+ [cytosol] + NADH [cytosol] + methylmenaquinone 7 [cytosol] <-> NAD [cytosol] + 4 H+ [extracellular space] + methymenaquinol 7 [cytosol]
   Genes: KN046818_1_1139

9. ubiquinol oxidase (H+-transporting) (rxn90145_c0), EC 7.1.1.3
   5 H+ [cytosol] + O2 [cytosol] + 2 Ubiquinol-8 [cytosol] -> 2 H2O [cytosol] + 5 H+ [extracellular space] + 2 Ubiquinone-8 [cytosol]
   Genes: (KN046818_1_1221 or KN046818_1_1674 or KN046818_1_2352 or KN046818_1_868) and KN046818_1_1222

10. NADH dehydrogenase (menaquinone-8 & 0 protons) (rxn08971_c0), EC 7.1.1.2
   H+ + NADH + Menaquinone 8 -> NAD + Menaquinol 8  (cytosol)
   Genes: KN046818_1_1139

11. NADH dehydrogenase (menaquinone-8 & 3 protons) (periplasm) (rxn08973_c0), EC 7.1.1.2
   NAD [cytosol] + 3 H+ [extracellular space] + Menaquinol 8 [cytosol] -> 4 H+ [cytosol] + NADH [cytosol] + Menaquinone 8 [cytosol]
   Genes: KN046818_1_1139

12. NADH dehydrogenase (menaquinone-8 & 2 protons) (rxn10123_c0), EC 7.1.1.2
   3 H+ [cytosol] + NADH [cytosol] + Menaquinone 8 [cytosol] -> NAD [cytosol] + 2 H+ [extracellular space] + Menaquinol 8 [cytosol]
   Genes: KN046818_1_1139

13. NADH dehydrogenase (demethylmenaquinone-8 & 3 protons) (periplasm) (rxn08974_c0), EC 7.1.1.2
   NAD [cytosol] + 3 H+ [extracellular space] + 2-Demethylmenaquinol 8 [cytosol] -> 4 H+ [cytosol] + NADH [cytosol] + 2-Demethylmenaquinone 8 [cytosol]
   Genes: KN046818_1_1139

14. quinone reductase (rxn08976_c0), EC 7.1.1.2
   H+ + NADH + 2-Demethylmenaquinone 8 -> NAD + 2-Demethylmenaquinol 8  (cytosol)
   Genes: KN046818_1_1139 or KN046818_1_148 or KN046818_1_4232 or KN046818_1_4618 or KN046818_1_500

15. NADH dehydrogenase (demethylmenaquinone-8 & 2.8 protons) (rxn10124_c0), EC 7.1.1.2
   3.8 H+ [cytosol] + NADH [cytosol] + 2-Demethylmenaquinone 8 [cytosol] -> NAD [cytosol] + 2.8 H+ [extracellular space] + 2-Demethylmenaquinol 8 [cytosol]
   Genes: KN046818_1_1139